Cardiolipin Biosynthesis CL(i-13:0/a-17:0/i-15:0/i-19:0)[rac] (SMP0421076)

Organism: Mus musculus
Category: Metabolite Pathway / Metabolic

Description
Cardiolipin (CL) is an important component of the inner mitochondrial membrane where it constitutes about 20% of the total lipid composition. It is essential for the optimal function of numerous enzymes that are involved in mitochondrial energy metabolism (Wikipedia). Cardiolipin biosynthesis occurs mainly in the mitochondria, but there also exists an alternative synthesis route for CDP-diacylglycerol that takes place in the endoplasmic reticulum. This second route may supplement this pathway. All membrane-localized enzymes are coloured dark green in the image. First, dihydroxyacetone phosphate (or glycerone phosphate) from glycolysis is used by the cytosolic enzyme glycerol-3-phosphate dehydrogenase [NAD(+)] to synthesize sn-glycerol 3-phosphate. Second, the mitochondrial outer membrane enzyme glycerol-3-phosphate acyltransferase esterifies an acyl-group to the sn-1 position of sn-glycerol 3-phosphate to form 1-acyl-sn-glycerol 3-phosphate (lysophosphatidic acid or LPA). Third, the enzyme 1-acyl-sn-glycerol-3-phosphate acyltransferase converts LPA into phosphatidic acid (PA or 1,2-diacyl-sn-glycerol 3-phosphate) by esterifying an acyl-group to the sn-2 position of the glycerol backbone. PA is then transferred to the inner mitochondrial membrane to continue cardiolipin synthesis. Fourth, magnesium-dependent phosphatidate cytidylyltransferase catalyzes the conversion of PA into CDP-diacylglycerol. Fifth, CDP-diacylglycerol--glycerol-3-phosphate 3-phosphatidyltransferase synthesizes phosphatidylglycerophosphate (PGP). Sixth, phosphatidylglycerophosphatase and protein-tyrosine phosphatase dephosphorylates PGP to form phosphatidylglycerol (PG). Last, cardiolipin synthase catalyzes the synthesis of cardiolipin by transferring a phosphatidyl group from a second CDP-diacylglycerol to PG. It requires a divalent metal cation cofactor.

Proteins
Glycerol-3-phosphate dehydrogenase [NAD(+)], cytoplasmic (Gpd1, P13707); Glycerol-3-phosphate dehydrogenase [NAD(+)], cytoplasmic (Gpd1, Q5DTS5); 1-Acyl-sn-glycerol-3-phosphate acyltransferase epsilon (Agpat5, Q9D1E8); 1-acyl-sn-glycerol-3-phosphate acyltransferase epsilon (Agpat5, Q8CGN6); Phosphatidate cytidylyltransferase 2 (Cds2, Q99L43); Phosphatidate cytidylyltransferase 2 (Cds2, Q6NSU1); CDP-diacylglycerol--glycerol-3-phosphate 3-phosphatidyltransferase, mitochondrial (Pgs1, Q8BHF7); CDP-diacylglycerol--glycerol-3-phosphate 3-phosphatidyltransferase, mitochondrial (Pgs1, Q8R4R7); Phosphatidylglycerophosphatase and protein-tyrosine phosphatase 1 (Ptpmt1, Q66GT5); Phosphatidylglycerophosphatase and protein-tyrosine phosphatase 1 (Ptpmt1, Q9D622); Glycerol-3-phosphate acyltransferase; Cardiolipin synthase

Genes in the diagram
Gpam, Crls1

Metabolites
Anteisoheptadecanoyl-CoA; CDP-DG(i-13:0/a-17:0); CDP-DG(i-15:0/i-19:0); Coenzyme A; Cytidine monophosphate; Cytidine triphosphate; Dihydroxyacetone phosphate; Glycerol 3-phosphate; Hydrogen Ion; Isotridecanoyl-CoA; LysoPA(i-13:0/0:0); NAD; NADH; PA(i-13:0/a-17:0); PG(16:0/16:0); PGP(i-13:0/a-17:0); Phosphate; Pyrophosphate; Water

Reactions among these elements
1. Dihydroxyacetone phosphate + NADH => Glycerol 3-phosphate + NAD; enzyme: Glycerol-3-phosphate dehydrogenase [NAD(+)], cytoplasmic (Gpd1)
2. Isotridecanoyl-CoA + Glycerol 3-phosphate => Coenzyme A + LysoPA(i-13:0/0:0); enzyme: Glycerol-3-phosphate acyltransferase
3. LysoPA(i-13:0/0:0) + Anteisoheptadecanoyl-CoA => PA(i-13:0/a-17:0) + Coenzyme A; enzyme: 1-Acyl-sn-glycerol-3-phosphate acyltransferase epsilon
4. Cytidine triphosphate + PA(i-13:0/a-17:0) => Pyrophosphate + CDP-DG(i-13:0/a-17:0); enzyme: Phosphatidate cytidylyltransferase 2
5. CDP-DG(i-13:0/a-17:0) + Glycerol 3-phosphate => PGP(i-13:0/a-17:0) + Cytidine monophosphate; enzyme: CDP-diacylglycerol--glycerol-3-phosphate 3-phosphatidyltransferase, mitochondrial

References
PMID 3027100, PMID 3755721, PMID 3015943, PMID 1721057, PMID 16682971, PMID 16141072